Pathway: Methane metabolism - Wolbachia endosymbiont of Litomosoides sigmodontis
KEGG pathway wel00680
Organism: Wolbachia endosymbiont of Litomosoides sigmodontis (Prokaryotes > Bacteria > Alphaproteobacteria > Wolbachia)
Derived from the reference map by orthology, which does not show that the pathway is active here.
Class: Metabolism > Energy metabolism

Methane is metabolized principally by methanotrophs and methanogens in the global carbon cycle. Methanotrophs consume methane as the only source of carbon, while methanogens produce methane as a metabolic byproduct. Methylotrophs, which are microorganisms that can obtain energy for growth by oxidizing one-carbon compounds, such as methanol and methane, are situated between methanotrophs and methanogens. Methanogens can obtain energy for growth by converting a limited number of substrates to methane under anaerobic conditions. Three types of methanogenic pathways are known: CO2 to methane, methanol to methane, and acetate to methane. Methanogens use 2-mercaptoethanesulfonate (CoM; coenzyme M) as the terminal methyl carrier in methanogenesis and have four enzymes for CoM biosynthesis. Coenzyme B-Coenzyme M heterodisulfide reductase (Hdr), requiring for the final reaction steps of methanogenic pathway, is divided into two types: cytoplasmic HdrABC in most methanogens and membrane-bound HdrED in Methanosarcina species. In methanotrophs and methyltrophs methane is oxidized to form formaldehyde, which is at the diverging point for further oxidation to CO2 for energy source and assimilation for biosynthesis. There are three pathways that convert formaldehyde to C2 or C3 compounds: serine pathway, ribulose monophosphate pathway, and xylulose monophosphate pathway. The first two pathways are found in prokaryotes and the third is found in yeast. As a special case of methylotrophs, various amines can be used as carbon sources in trimethylamine metabolism.

## Reactions
* Glycine => L-Serine. 5,10-Methylenetetrahydrofolate + Glycine + H2O <=> Tetrahydrofolate + L-Serine (R00945, EC 2.1.2.1). Catalysed by glycine hydroxymethyltransferase: GOY07_03930.
* 2-Phospho-D-glycerate <=> Phosphoenolpyruvate. 2-Phospho-D-glycerate <=> Phosphoenolpyruvate + H2O (R00658, EC 4.2.1.11). Catalysed by enolase 1/2/3: GOY07_02975.
* Oxaloacetate => (S)-Malate. (S)-Malate + NAD+ <=> Oxaloacetate + NADH + H+ (R00342, EC 1.1.1.37). Catalysed by malate dehydrogenase: mdh (GOY07_00100).
* (2R)-3-Sulfolactate => 3-Sulfopyruvate. (2R)-3-Sulfolactate + NAD+ <=> 3-Sulfopyruvate + NADH + H+ (R07136, EC 1.1.1.37). Catalysed by malate dehydrogenase: mdh.
* Glycerone phosphate <=> D-Fructose 1,6-bisphosphate. D-Fructose 1,6-bisphosphate <=> Glycerone phosphate + D-Glyceraldehyde 3-phosphate (R01068, EC 4.1.2.13). Catalysed by fructose-bisphosphate aldolase, class I: GOY07_02530.
* D-Fructose 1,6-bisphosphate => D-Fructose 6-phosphate. D-Fructose 1,6-bisphosphate + H2O <=> D-Fructose 6-phosphate + Orthophosphate (R00762, EC 3.1.3.11). Catalysed by fructose-1,6-bisphosphatase II: glpX (GOY07_01985).
* L-Serine => 5,10-Methylenetetrahydromethanopterin. L-Serine + 5,6,7,8-Tetrahydromethanopterin <=> 5,10-Methylenetetrahydromethanopterin + Glycine + H2O (R09099, EC 2.1.2.1). Catalysed by glycine hydroxymethyltransferase: GOY07_03930.
* 2-Phospho-D-glycerate <=> 3-Phospho-D-glycerate (R01518, EC 5.4.2.12). Catalysed by 2,3-bisphosphoglycerate-independent phosphoglycerate mutase: GOY07_00685.

## Compounds on the reference map, across all species
CO2; Pyruvate; Acetyl-CoA; Acetate; Oxaloacetate; Glycine; Glyoxylate; Formate; L-Serine; Formaldehyde; Phosphoenolpyruvate; L-Tyrosine; D-Fructose 6-phosphate; Tetrahydrofolate; Glycerone phosphate; D-Glyceraldehyde 3-phosphate; Methanol; 5,10-Methylenetetrahydrofolate; (S)-Malate; Hydroxypyruvate; Glycerone; 3-Phospho-D-glycerate; D-Ribulose 5-phosphate; Methylamine; Acetyl phosphate; D-Xylulose 5-phosphate; CO; D-Glycerate; 2-Oxoadipate; D-Fructose 1,6-bisphosphate; Tyramine; Dimethylamine; Trimethylamine; Sulfoacetaldehyde; 2-Phospho-D-glycerate; Methanofuran; Coenzyme F420; Formylmethanofuran; O-Phospho-L-serine; S-Formylglutathione; N-Methyl-L-glutamate; Reduced coenzyme F420; Trimethylamine N-oxide; 5,6,7,8-Tetrahydromethanopterin; 5-Formyl-5,6,7,8-tetrahydromethanopterin; Methane; 3-Phosphonooxypyruvate; Coenzyme M; 2-(Methylthio)ethanesulfonate; 5,10-Methenyltetrahydromethanopterin; L-Malyl-CoA; 5,10-Methylenetetrahydromethanopterin; 5-Methyl-5,6,7,8-tetrahydromethanopterin; Coenzyme B; 5-Amino-6-(1-D-ribitylamino)uracil; Coenzyme M 7-mercaptoheptanoylthreonine-phosphate heterodisulfide; 3-Sulfopyruvate; D-arabino-Hex-3-ulose 6-phosphate; (2R)-O-Phospho-3-sulfolactate; (2R)-3-Sulfolactate; S-(Hydroxymethyl)glutathione; (R)-(Homo)2-citrate; 2-Oxopimelate; 2-Oxosuberate; 7-Oxoheptanoic acid; 7-Mercaptoheptanoic acid; 7-Mercaptoheptanoylthreonine; (-)-threo-Iso(homo)2-citrate; (R)-(Homo)3-citrate; (-)-threo-Iso(homo)3-citrate; 5-Methyl-H4SPT; Tetrahydrosarcinapterin; Coenzyme F420-3; Coenzyme F420-1; Coenzyme F420-0; 7,8-Didemethyl-8-hydroxy-5-deazariboflavin; (2S)-Lactyl-2-diphospho-5'-guanosine; (2S)-2-Phospholactate; cis-(Homo)2-aconitate; cis-(Homo)3-aconitate; gamma-Glutamyltyramine; (5-Formylfuran-3-yl)methyl phosphate; [5-(Aminomethyl)furan-3-yl]methyl phosphate; [5-(Aminomethyl)furan-3-yl]methyl diphosphate; (4-{4-[2-(gamma-L-Glutamylamino)ethyl]phenoxymethyl}furan-2-yl)methanamine; 5-Amino-5-(4-hydroxybenzyl)-6-(D-ribitylimino)-5,6-dihydrouracil; Dehydro coenzyme F420-0; Enolpyruvoyl-2-diphospho-5'-guanosine

## Related pathways
* Glycolysis / Gluconeogenesis; Pentose phosphate pathway; Glycine, serine and threonine metabolism; Lysine biosynthesis; Glyoxylate and dicarboxylate metabolism; Other carbon fixation pathways; Riboflavin metabolism; Nitrogen metabolism
